iPneu (maureencarey/paradigm): Glycerophospholipid metabolism
Organism: an organism or community that the file does not name
43 reactions and 6 genes.
The model file names no subsystems; reactions are grouped by the subsystem or pathway that their identifiers have in BiGG, VMH, KEGG or MetaCyc, so a group may be only a fragment of its pathway.

1. CDP-diacylglycerol synthetase (n-C16:1) (DASYN161), EC 2.7.7.41
   CTP + H+ + 1,2-dihexadec-9-enoyl-sn-glycerol 3-phosphate → CDP-1,2-dihexadec-9-enoylglycerol + Diphosphate  (cytoplasm)

2. Phosphatidylserine decarboxylase (n-C12:0) (PSD120), EC 4.1.1.65
   H+ + Phosphatidylserine (didodecanoyl, n-C12:0) → CO2 + Phosphatidylethanolamine (didodecanoyl, n-C12:0)  (cytoplasm)

3. Phosphatidylserine decarboxylase (n-C16:0) (PSD160), EC 4.1.1.65
   H+ + Phosphatidylserine (dihexadecanoyl, n-C16:0) → CO2 + Phosphatidylethanolamine (dihexadecanoyl, n-C16:0)  (cytoplasm)

4. 1-acylglycerophosphoethanolamine O-acyltransferase (18:0/18:3(5Z,12Z,15Z)) (1AGPEAT1801835Z9Z12Z)
   1-Acyl-sn-glycero-3-phosphoethanolamine (n-C18:0) + Pinolenyl-coa → CoA + Phosphatidylethanolamine (18:0/18:3(5Z,9Z,12Z))  (cytoplasm)

5. 1-acylglycerophosphoethanolamine O-acyltransferase (18:1(9Z)/18:2(9Z,12Z)) (1AGPEAT1819Z1829Z12Z)
   1-Acyl-sn-glycero-3-phosphoethanolamine (18:1(9Z)) + Linoleic coenzyme A → CoA + Phosphatidylethanolamine (18:1(9Z)/18:2(9Z,12Z))  (cytoplasm)

6. 1-acylglycerophosphoethanolamine O-acyltransferase (18:1(9Z)/18:3(5Z,12Z,15Z)) (1AGPEAT1819Z1835Z9Z12Z)
   1-Acyl-sn-glycero-3-phosphoethanolamine (18:1(9Z)) + Pinolenyl-coa → CoA + Phosphatidylethanolamine (18:1(9Z)/18:3(5Z,9Z,12Z))  (cytoplasm)

7. CDP-diacylglycerol synthetase (18:1(9Z)/16:0) (CDPDAGS1819Z160)
   CTP + 3 H+ + 1-(9Z)-octadecenoyl,2-hexadecanoyl-sn-glycerol 3-phosphate → CDP-1-(11Z)-octadecenoyl,2-hexadecanoyl-sn-glycerol + Diphosphate  (cytoplasm)

8. CDP-diacylglycerol synthetase (n-C12:0) (DASYN120), EC 2.7.7.41
   CTP + H+ + 1,2-didodecanoyl-sn-glycerol 3-phosphate → CDP-1,2-didodecanoylglycerol + Diphosphate  (cytoplasm)

9. CDP-diacylglycerol synthetase (n-C14:1) (DASYN141), EC 2.7.7.41
   CTP + H+ + 1,2-ditetradec-7-enoyl-sn-glycerol 3-phosphate → CDP-1,2-ditetradec-7-enoylglycerol + Diphosphate  (cytoplasm)

10. CDP-diacylglycerol synthetase (n-C16:0) (DASYN160), EC 2.7.7.41
   CTP + H+ + 1,2-dihexadecanoyl-sn-glycerol 3-phosphate → CDP-1,2-dihexadecanoylglycerol + Diphosphate  (cytoplasm)

11. Phosphatidylserine decarboxylase (n-C14:0) (PSD140)
   H+ + Phosphatidylserine (ditetradecanoyl, n-C14:0) → CO2 + Phosphatidylethanolamine (ditetradecanoyl, n-C14:0)  (cytoplasm)

12. Phosphatidylserine decarboxylase (n-C16:1) (PSD161), EC 4.1.1.65
   H+ + Phosphatidylserine (dihexadec-9-enoyl, n-C16:1) → CO2 + Phosphatidylethanolamine (dihexadec-9enoyl, n-C16:1)  (cytoplasm)

13. 1-acylglycerophosphoethanolamine O-acyltransferase (18:1(11Z)/18:1(9Z)) (1AGPEAT18111Z1819Z)
   1-Acyl-sn-glycero-3-phosphoethanolamine (18:1(11Z)) + (9Z)-octadecenoyl-coa → CoA + Phosphatidylethanolamine (18:1(11Z)/18:1(9Z))  (cytoplasm)

14. CDP-diacylglycerol synthetase (n-C14:0) (DASYN140), EC 2.7.7.41
   CTP + H+ + 1,2-ditetradecanoyl-sn-glycerol 3-phosphate → CDP-1,2-ditetradecanoylglycerol + Diphosphate  (cytoplasm)

15. Phosphatidylserine decarboxylase (n-C18:1) (PSD181), EC 4.1.1.65
   H+ + Phosphatidylserine (dioctadec-11-enoyl, n-C18:1) → CO2 + Phosphatidylethanolamine (dioctadec-11-enoyl, n-C18:1)  (cytoplasm)

16. 1-acylglycerophosphoethanolamine O-acyltransferase (18:1(11Z)/18:2(9Z,12Z)) (1AGPEAT18111Z1829Z12Z)
   1-Acyl-sn-glycero-3-phosphoethanolamine (18:1(11Z)) + Linoleic coenzyme A → CoA + Phosphatidylethanolamine (18:1(11Z)/18:2(9Z,12Z))  (cytoplasm)

17. 1-acylglycerophosphoethanolamine O-acyltransferase (18:1(11Z)/18:3(5Z,12Z,15Z)) (1AGPEAT18111Z1835Z9Z12Z)
   1-Acyl-sn-glycero-3-phosphoethanolamine (18:1(11Z)) + Pinolenyl-coa → CoA + Phosphatidylethanolamine (18:1(11Z)/18:3(5Z,9Z,12Z))  (cytoplasm)

18. 1-acylglycerophosphoethanolamine O-acyltransferase (18:1(11Z)/18:4(5Z,9Z,12Z,15Z)) (1AGPEAT18111Z1845Z9Z12Z15Z)
   1-Acyl-sn-glycero-3-phosphoethanolamine (18:1(11Z)) + Coniferonyl-coa → CoA + Phosphatidylethanolamine (18:1(11Z)/18:4(5Z,9Z,12Z,15Z))  (cytoplasm)

19. 1-acylglycerophosphoethanolamine O-acyltransferase (18:2(9Z,12Z)/18:3(5Z,12Z,15Z)) (1AGPEAT1829Z12Z1835Z9Z12Z)
   1-Acyl-sn-glycero-3-phosphoethanolamine (18:2(9Z,12Z)) + Pinolenyl-coa → CoA + Phosphatidylethanolamine (18:2(9Z,12Z)/18:3(5Z,9Z,12Z))  (cytoplasm)

20. CDP-diacylglycerol synthetase (18:1(11Z)/16:0) (CDPDAGS18111Z160)
   CTP + 3 H+ + 1-(11Z)-octadecenoyl,2-hexadecanoyl-sn-glycerol 3-phosphate → CDP-1-(9Z)-octadecenoyl,2-hexadecanoyl-sn-glycerol + Diphosphate  (cytoplasm)

21. CDP-diacylglycerol synthetase (n-C18:0) (DASYN180), EC 2.7.7.41
   CTP + H+ + 1,2-dioctadecanoyl-sn-glycerol 3-phosphate → CDP-1,2-dioctadecanoylglycerol + Diphosphate  (cytoplasm)

22. CDP-diacylglycerol synthetase (n-C18:1) (DASYN181), EC 2.7.7.41
   CTP + H+ + 1,2-dioctadec-11-enoyl-sn-glycerol 3-phosphate → CDP-1,2-dioctadec-11-enoylglycerol + Diphosphate  (cytoplasm)

23. Phosphatidylserine decarboxylase (n-C18:0) (PSD180), EC 4.1.1.65
   H+ + Phosphatidylserine (dioctadecanoyl, n-C18:0) → CO2 + Phosphatidylethanolamine (dioctadecanoyl, n-C18:0)  (cytoplasm)

24. Choline kinase (CHOLK), EC 2.7.1.32
   ATP + Choline → ADP + Choline phosphate + H+  (cytoplasm)

25. Choline phosphate cytididyltransferase (CHLPCTD), EC 2.7.7.15
   Choline phosphate + CTP + H+ → CDPcholine + Diphosphate  (cytoplasm)

26. 1-acylglycerophosphoethanolamine O-acyltransferase (18:0/18:1(9Z)) (1AGPEAT1801819Z)
   1-Acyl-sn-glycero-3-phosphoethanolamine (n-C18:0) + (9Z)-octadecenoyl-coa → CoA + Phosphatidylethanolamine (18:0/18:1(9Z))  (cytoplasm)

27. 1-acylglycerophosphoethanolamine O-acyltransferase (18:0/18:2(9Z,12Z)) (1AGPEAT1801829Z12Z)
   1-Acyl-sn-glycero-3-phosphoethanolamine (n-C18:0) + Linoleic coenzyme A → CoA + Phosphatidylethanolamine (18:0/18:2(9Z,12Z))  (cytoplasm)

28. 1-acylglycerophosphoethanolamine O-acyltransferase (18:0/18:4(5Z,9Z,12Z,15Z)) (1AGPEAT1801845Z9Z12Z15Z)
   1-Acyl-sn-glycero-3-phosphoethanolamine (n-C18:0) + Coniferonyl-coa → CoA + Phosphatidylethanolamine (18:0/18:4(5Z,9Z,12Z,15Z))  (cytoplasm)

29. 1-acylglycerophosphoethanolamine O-acyltransferase (18:1(9Z)/18:1(9Z)) (1AGPEAT1819Z1819Z)
   1-Acyl-sn-glycero-3-phosphoethanolamine (18:1(9Z)) + (9Z)-octadecenoyl-coa → CoA + Phosphatidylethanolamine (18:1(9Z)/18:1(9Z))  (cytoplasm)

30. 1-acylglycerophosphoethanolamine O-acyltransferase (18:1(9Z)/18:4(5Z,9Z,12Z,15Z)) (1AGPEAT1819Z1845Z9Z12Z15Z)
   1-Acyl-sn-glycero-3-phosphoethanolamine (18:1(9Z)) + Coniferonyl-coa → CoA + Phosphatidylethanolamine (18:1(9Z)/18:4(5Z,9Z,12Z,15Z))  (cytoplasm)

31. Glycerophosphodiester phosphodiesterase (Glycerophosphoethanolamine) (GPDDA2), EC 3.1.4.2, 3.1.4.46
   Sn-Glycero-3-phosphoethanolamine + H2O → Ethanolamine + Glycerol 3-phosphate + H+  (cytoplasm)
   Genes: M153_6420003267

32. Ethanolamine kinase (ETHAK), EC 2.7.1.82
   ATP + Ethanolamine → ADP + Ethanolamine phosphate + H+  (cytoplasm)

33. Phosphoethanolamine cytidyltransferase (PETHCT), EC 2.7.7.14
   CTP + Ethanolamine phosphate + H+ → CDPethanolamine + Diphosphate  (cytoplasm)

34. CDP-ethanolamine: diacylglycerol ethanolamine phosphotransferase (18:0/18:1(9Z)) (ETHAPT1801819Z)
   1,2-Diacyl-sn-glycerol (1-octadecanoyl,2-(9Z)-octadecenoyl, 18:0/18:1(9Z)) + CDPethanolamine → CMP + H+ + Phosphatidylethanolamine (18:0/18:1(9Z))  (cytoplasm)

35. CDP-ethanolamine: diacylglycerol ethanolamine phosphotransferase (18:1(11Z)/18:1(9Z)) (ETHAPT18111Z1819Z)
   1,2-Diacyl-sn-glycerol (1-(11Z)-octadecenoyl,2-(9Z)-octadecenoyl, 18:1(11Z)/18:1(9Z)) + CDPethanolamine → CMP + H+ + Phosphatidylethanolamine (18:1(11Z)/18:1(9Z))  (cytoplasm)

36. CDP-ethanolamine: diacylglycerol ethanolamine phosphotransferase (18:1(9Z)/18:1(9Z)) (ETHAPT1819Z1819Z)
   1,2-Diacyl-sn-glycerol (1,2-di-(9Z)-octadecenoyl, 18:1(9Z)/18:1(9Z)) + CDPethanolamine → CMP + H+ + Phosphatidylethanolamine (18:1(9Z)/18:1(9Z))  (cytoplasm)

37. Glycerol 3 phosphate dehydrogenase  menaquinone 7 (G3PD4)
   Glycerol 3-phosphate + Menaquinone 7 → Dihydroxyacetone phosphate + Menaquinol 7  (cytoplasm)

38. Glycerol 3 phosphate dehydrogenase  NAD (G3PD1ir), EC 1.1.1.94, 1.1.1.8
   Dihydroxyacetone phosphate + H+ + NADH → Glycerol 3-phosphate + NAD+  (cytoplasm)

39. Glycerol-3-phosphate dehydrogenase [NAD(P)] (G3PD2_1c), EC 1.1.1.94
   Dihydroxyacetone phosphate + H+ + NADPH → Glycerol 3-phosphate + NADP+  (cytoplasm)

40. Glycerol-3-phosphate oxidase (G3POc), EC 1.1.3.21
   Dihydroxyacetone phosphate + Hydrogen peroxide → Glycerol 3-phosphate + O2  (cytoplasm)

41. Phosphatidylinositol synthase (Homo sapiens) (CDIPTr_cho), EC 2.7.8.11
   CDP-diacylglycerol(2-) + Myo-Inositol → CMP + H+ + 1-phosphatidyl-1D-myo-inositol(1-)  (cytoplasm)
   Genes: M153_8380001700

42. Phosphatidylinositol 4-kinase (PIK4_cho), EC 2.7.1.67
   ATP + 1-phosphatidyl-1D-myo-inositol(1-) → ADP + H+ + 1-phosphatidyl-1D-myo-inositol 4-phosphate(3-)  (cytoplasm)
   Genes: M153_3770007529 or M153_523000877 or M153_735000501

43. Phosphatidylinositol 4-phosphate 5-kinase (PI4P5K_cho), EC 2.7.1.68
   ATP + 1-phosphatidyl-1D-myo-inositol 4-phosphate(3-) → ADP + H+ + Phosphatidylinositol 4,5-bisphosphate  (cytoplasm)
   Genes: M153_3750007133

Genes: M153_3750007133, M153_3770007529, M153_523000877, M153_735000501, M153_6420003267, M153_8380001700